1321780.0 (lanl/friendlyNets): Inositol phosphate metabolism
Organism: Mitsuokella sp. oral taxon 131
4 reactions and 4 genes.
The model file names no subsystems; reactions are grouped by the subsystem or pathway that their identifiers have in BiGG, VMH, KEGG or MetaCyc, so a group may be only a fragment of its pathway.

1. ATP:5-dehydro-2-deoxy-D-gluconate 6-phosphotransferase (rxn03023_c0), EC 2.7.1.92
   5-Dehydro-2-deoxy-D-gluconate + ATP -> DKHP + ADP + H+  (cytosol)
   Genes: ERL04851.1

2. 2-Deoxy-5-keto-D-gluconic acid 6-phosphate Dihydroxyacetone phosphate-lyase (rxn01176_c0), EC 4.1.2.29
   DKHP <-> 3-Oxopropanoate + Glycerone-phosphate  (cytosol)
   Genes: ERL04850.1

3. 5-Deoxy-glucuranate isomerase (rxn12146_c0), EC 5.3.1.-
   5-Deoxy glucuronic acid <-> DKH  (cytosol)
   Genes: ERL04852.1

4. 2,4,6/3,5-Pentahydroxycyclohexanone hydro-lyase (rxn02007_c0), EC 4.2.1.44
   2-Inosose -> DKDI + H2O  (cytosol)
   Genes: ERL04854.1